AGORA2 Staphylococcus aureus subsp aureus 21193: Glycerophospholipid metabolism (part 1 of 2)
Organism: Staphylococcus aureus subsp aureus 21193
160 reactions and 20 genes.

1. 14-methyl-hexa-decanoyl-ACP[acyl-carrier-protein] transferase (AIHPDCOATA), EC 2.3.1.180
   14-methyl-hexa-decanoyl-ACP + CoA <=> acyl carrier protein + fa12coa,Anteiso-C17:0 CoA Anteisoheptadecanoyl-CoA  (cytosol)
   Genes: SA21193_RS16435

2. 2-methylbutanoyl-CoA[acyl-carrier-protein] transferase (2MBCOATA), EC 2.3.1.180
   2-methylbutanoyl-CoA(4-) + acyl carrier protein <=> 2-methylbutanoyl-ACP,2-methylbutyryl-ACP + CoA  (cytosol)
   Genes: SA21193_RS16435

3. 12-methyl-tetra-decanoyl-ACP[acyl-carrier-protein] transferase (AIPDCOATA), EC 2.3.1.180
   12-methyl-tetra-decanoyl-ACP + CoA <=> acyl carrier protein + fa4coa,Anteiso-C15:0 CoA Anteisopentadecanoyl-CoA  (cytosol)
   Genes: SA21193_RS16435

4. 2-methylpropionyl-CoA[acyl-carrier-protein] transferase (IBCOATA), EC 2.3.1.180
   acyl carrier protein + isobutyryl-CoA(4-) <=> 2-methylpropionyl-ACP,isobutyryl-ACP + CoA  (cytosol)
   Genes: SA21193_RS16435

5. 14-methyl-pentadecanoyl-ACP[acyl-carrier-protein] transferase (IHDCOATA), EC 2.3.1.180
   14-methyl-pentadecanoyl-ACP + CoA <=> acyl carrier protein + fa6coa,Iso-C16:0 CoA Isohexadecanoyl-CoA  (cytosol)
   Genes: SA21193_RS16435

6. 15-methyl-hexa-decanoyl-ACP[acyl-carrier-protein] transferase (IHPDCOATA), EC 2.3.1.180
   15-methyl-hexa-decanoyl-ACP + CoA <=> acyl carrier protein + fa11coa, Iso-C17:0 CoA Isoheptadecanoyl-CoA  (cytosol)
   Genes: SA21193_RS16435

7. 13-methyl-tetra-decanoyl-ACP[acyl-carrier-protein] transferase (IPDCOATA), EC 2.3.1.180
   13-methyl-tetra-decanoyl-ACP + CoA <=> acyl carrier protein + fa3coa,Iso-C15:0 CoA Isopentadecanoyl-CoA  (cytosol)
   Genes: SA21193_RS16435

8. 12-methyl-tridecanoyl-ACP[acyl-carrier-protein] transferase (ITDCOATA), EC 2.3.1.180
   12-methyl-tridecanoyl-ACP + CoA <=> acyl carrier protein + fa1coa,Iso-C14:0 CoA Isotetradecanoyl-CoA  (cytosol)
   Genes: SA21193_RS16435

9. 3-methylbutanoyl-CoA[acyl-carrier-protein] transferase (IVCOATA), EC 2.3.1.180
   acyl carrier protein + Isovaleryl-CoA <=> 3-methylbutanoyl-ACP,isovaleryl-ACP + CoA  (cytosol)
   Genes: SA21193_RS16435

10. hexadecanoyl-ACP[acyl-carrier-protein] transferase (PMTCOATA), EC 2.3.1.180
   CoA + Palmitoyl-ACP (n-C16:0ACP) <=> acyl carrier protein + Palmitoyl-CoA (n-C16:0CoA)  (cytosol)
   Genes: SA21193_RS16435

11. stearyl-ACP[acyl-carrier-protein] transferase (STCOATA), EC 2.3.1.180
   CoA + Octadecanoyl-ACP (n-C18:0ACP) <=> acyl carrier protein + Stearoyl-CoA (n-C18:0CoA)  (cytosol)
   Genes: SA21193_RS16435

12. tetradecanoyl-ACP[acyl-carrier-protein] transferase (TDCOATA), EC 2.3.1.180
   CoA + Myristoyl-ACP (n-C14:0ACP) <=> acyl carrier protein + Tetradecanoyl-CoA (n-C14:0CoA)  (cytosol)
   Genes: SA21193_RS16435

13. myristoyl-1-acylglycerol-3-phosphate O-acyltransferase (ACOAAGPAT140), EC 2.3.1.51
   1-tetradecanoyl-sn-glycerol 3-phosphate + Tetradecanoyl-CoA (n-C14:0CoA) => CoA + 1,2-ditetradecanoyl-sn-glycerol 3-phosphate  (cytosol)
   Genes: SA21193_RS05930

14. CDP-diacylglycerol synthetase (n-C14:0) (DASYN140), EC 2.7.7.41
   CTP + H+ + 1,2-ditetradecanoyl-sn-glycerol 3-phosphate => CDP-1,2-ditetradecanoylglycerol + Diphosphate  (cytosol)
   Genes: SA21193_RS04695

15. Phosphatidylglycerol synthase (n-C14:0) (PGSA140), EC 2.7.8.5
   CDP-1,2-ditetradecanoylglycerol + Glycerol 3-phosphate => CMP + H+ + Phosphatidylglycerophosphate (ditetradecanoyl, n-C14:0)  (cytosol)
   Genes: SA21193_RS04585

16. stearoyl-1-acylglycerol-3-phosphate O-acyltransferase (ACOAAGPAT180), EC 2.3.1.51
   1-octadecanoyl-sn-glycerol 3-phosphate + Stearoyl-CoA (n-C18:0CoA) => CoA + 1,2-dioctadecanoyl-sn-glycerol 3-phosphate  (cytosol)
   Genes: SA21193_RS05930

17. CDP-diacylglycerol synthetase (n-C18:0) (DASYN180), EC 2.7.7.41
   CTP + H+ + 1,2-dioctadecanoyl-sn-glycerol 3-phosphate => CDP-1,2-dioctadecanoylglycerol + Diphosphate  (cytosol)
   Genes: SA21193_RS04695

18. Phosphatidylglycerol synthase (n-C18:0) (PGSA180), EC 2.7.8.5
   CDP-1,2-dioctadecanoylglycerol + Glycerol 3-phosphate => CMP + H+ + Phosphatidylglycerophosphate (dioctadecanoyl, n-C18:0)  (cytosol)
   Genes: SA21193_RS04585

19. phosphatidylglycerol phosphate phosphatase (n-C18:0) (PGPP180), EC 3.1.3.27
   H2O + Phosphatidylglycerophosphate (dioctadecanoyl, n-C18:0) => Phosphatidylglycerol (dioctadecanoyl, n-C18:0) + phosphate  (cytosol)

20. stearoyl-cardiolipin synthase (CLPNS180), EC 2.7.8.-
   2 Phosphatidylglycerol (dioctadecanoyl, n-C18:0) <=> cardiolipin (tetraoctadecanoyl, n-C18:0) + Glycerol  (cytosol)
   Genes: SA21193_RS04390

21. myristoyl-cardiolipin synthase (CLPNS140), EC 2.7.8.-
   2 Phosphatidylglycerol (ditetradecanoyl, n-C14:0) <=> cardiolipin (tetratetradecanoyl, n-C14:0) + Glycerol  (cytosol)
   Genes: SA21193_RS04390

22. palmitoyl-cardiolipin synthase (CLPNS160), EC 2.7.8.-
   2 Phosphatidylglycerol (dihexadecanoyl, n-C16:0) <=> cardiolipin (tetrahexadecanoyl, n-C16:0) + Glycerol  (cytosol)
   Genes: SA21193_RS04390

23. anteisopentadecanoyl-cardiolipin synthase (CLPNSAI15), EC 2.7.8.-
   2 Phosphatidylglycerol (12-methyl-tetradecanoyl, anteiso-C15) <=> cardiolipin (12-methyl-tetradecanoyl, anteiso-C15) + Glycerol  (cytosol)
   Genes: SA21193_RS04390

24. anteisoheptadecanoyl-cardiolipin synthase (CLPNSAI17), EC 2.7.8.-
   2 Phosphatidylglycerol (14-methyl-hexadecanoyl, anteiso-C17) <=> cardiolipin (14-methyl-hexadecanoyl, anteiso-C17) + Glycerol  (cytosol)
   Genes: SA21193_RS04390

25. isotetradecanoyl-cardiolipin synthase (CLPNSI14), EC 2.7.8.-
   2 Phosphatidylglycerol (12-methyltridecanoyl, iso-C14) <=> cardiolipin (12-methyl-tridecanoyl, iso-C14) + Glycerol  (cytosol)
   Genes: SA21193_RS04390

26. isopentadecanoyl-cardiolipin synthase (CLPNSI15), EC 2.7.8.-
   2 Phosphatidylglycerol (13-methyltetradecanoyl, iso-C15) <=> cardiolipin (13-methyl-tetradecanoyl, iso-C15) + Glycerol  (cytosol)
   Genes: SA21193_RS04390

27. isohexadecanoyl-cardiolipin synthase (CLPNSI16), EC 2.7.8.-
   2 Phosphatidylglycerol (14-methylpentadecanoyl, iso-C16) <=> cardiolipin (14-methyl-pentadecanoyl, iso-C16) + Glycerol  (cytosol)
   Genes: SA21193_RS04390

28. isoheptadecanoyl-cardiolipin synthase (CLPNSI17), EC 2.7.8.-
   2 Phosphatidylglycerol (15-methyl-hexadecanoyl, iso-C17) <=> cardiolipin (15-methyl-hexadecanoyl, iso-C17) + Glycerol  (cytosol)
   Genes: SA21193_RS04390

29. Glycerol Kinase (GLYK), EC 2.7.1.30
   ATP + Glycerol => ADP + Glycerol 3-phosphate + H+  (cytosol)
   Genes: SA21193_RS04505

30. glycerol-3-phosphate acyltransferase (C12:0) (G3PAT120), EC 2.3.1.15
   Dodecanoyl-ACP (n-C12:0ACP) + Glycerol 3-phosphate => 1-acyl-sn-glycerol 3-phosphate(2-) + acyl carrier protein  (cytosol)
   Genes: SA21193_RS16440 and SA21193_RS04200

31. 1-tetradecanoyl-sn-glycerol 3-phosphate O-acyltransferase (n-C12:0) (AGPAT120), EC 2.3.1.51
   1-acyl-sn-glycerol 3-phosphate(2-) + Dodecanoyl-ACP (n-C12:0ACP) => acyl carrier protein + 1,2-didodecanoyl-sn-glycerol 3-phosphate  (cytosol)
   Genes: SA21193_RS05930

32. CDP-diacylglycerol synthetase (n-C12:0) (DASYN120), EC 2.7.7.41
   CTP + H+ + 1,2-didodecanoyl-sn-glycerol 3-phosphate => CDP-1,2-didodecanoylglycerol + Diphosphate  (cytosol)
   Genes: SA21193_RS04695

33. Phosphatidylglycerol synthase (n-C12:0) (PGSA120), EC 2.7.8.5
   CDP-1,2-didodecanoylglycerol + Glycerol 3-phosphate => CMP + H+ + Phosphatidylglycerophosphate (didodecanoyl, n-C12:0)  (cytosol)
   Genes: SA21193_RS04585

34. Lysophospholipase L1 (2-acylglycerophosphotidate, n-C12:0) (LPLIPAL1A120), EC 3.1.1.5
   1-acyl-sn-glycerol 3-phosphate(2-) + H2O => laurate + Glycerol 3-phosphate + H+  (cytosol)
   Genes: SA21193_RS04495 or SA21193_RS06130

35. glycerol-3-phosphate acyltransferase (C14:0) (G3PAT140), EC 2.3.1.15
   Glycerol 3-phosphate + Myristoyl-ACP (n-C14:0ACP) => 1-tetradecanoyl-sn-glycerol 3-phosphate + acyl carrier protein  (cytosol)
   Genes: SA21193_RS04200 and SA21193_RS16440

36. 1-tetradecanoyl-sn-glycerol 3-phosphate O-acyltransferase (n-C14:0) (AGPAT140), EC 2.3.1.51
   1-tetradecanoyl-sn-glycerol 3-phosphate + Myristoyl-ACP (n-C14:0ACP) => acyl carrier protein + 1,2-ditetradecanoyl-sn-glycerol 3-phosphate  (cytosol)
   Genes: SA21193_RS05930

37. Lysophospholipase L1 (2-acylglycerophosphotidate, n-C14:0) (LPLIPAL1A140), EC 3.1.1.5
   1-tetradecanoyl-sn-glycerol 3-phosphate + H2O => Glycerol 3-phosphate + H+ + tetradecanoate (n-C14:0)  (cytosol)
   Genes: SA21193_RS04495 or SA21193_RS06130

38. glycerol-3-phosphate acyltransferase (C14:1) (G3PAT141), EC 2.3.1.15
   Glycerol 3-phosphate + cis-tetradec-7-enoyl-[acyl-carrier protein] (n-C14:1) => 1-tetradec-7-enoyl-sn-glycerol 3-phosphate + acyl carrier protein  (cytosol)
   Genes: SA21193_RS16440 and SA21193_RS04200

39. 1-tetradec-7-enoyl-sn-glycerol 3-phosphate O-acyltransferase (n-C14:1) (AGPAT141), EC 2.3.1.51
   1-tetradec-7-enoyl-sn-glycerol 3-phosphate + cis-tetradec-7-enoyl-[acyl-carrier protein] (n-C14:1) => acyl carrier protein + 1,2-ditetradec-7-enoyl-sn-glycerol 3-phosphate  (cytosol)
   Genes: SA21193_RS05930

40. CDP-diacylglycerol synthetase (n-C14:1) (DASYN141), EC 2.7.7.41
   CTP + H+ + 1,2-ditetradec-7-enoyl-sn-glycerol 3-phosphate => CDP-1,2-ditetradec-7-enoylglycerol + Diphosphate  (cytosol)
   Genes: SA21193_RS04695

41. Phosphatidylglycerol synthase (n-C14:1) (PGSA141), EC 2.7.8.5
   CDP-1,2-ditetradec-7-enoylglycerol + Glycerol 3-phosphate => CMP + H+ + Phosphatidylglycerophosphate (ditetradec-7-enoyl, n-C14:1)  (cytosol)
   Genes: SA21193_RS04585

42. Lysophospholipase L1 (2-acylglycerophosphotidate, n-C14:1) (LPLIPAL1A141), EC 3.1.1.5
   1-tetradec-7-enoyl-sn-glycerol 3-phosphate + H2O => Glycerol 3-phosphate + H+ + tetradecenoate (n-C14:1)  (cytosol)
   Genes: SA21193_RS04495 or SA21193_RS06130

43. glycerol-3-phosphate acyltransferase (C16:0) (G3PAT160), EC 2.3.1.15
   Glycerol 3-phosphate + Palmitoyl-ACP (n-C16:0ACP) => 1-hexadecanoyl-sn-glycerol 3-phosphate + acyl carrier protein  (cytosol)
   Genes: SA21193_RS16440 and SA21193_RS04200

44. palmitoyl-1-acylglycerol-3-phosphate O-acyltransferase (ACOAAGPAT160), EC 2.3.1.51
   1-hexadecanoyl-sn-glycerol 3-phosphate + Palmitoyl-CoA (n-C16:0CoA) => CoA + 1,2-dihexadecanoyl-sn-glycerol 3-phosphate  (cytosol)
   Genes: SA21193_RS05930

45. CDP-diacylglycerol synthetase (n-C16:0) (DASYN160), EC 2.7.7.41
   CTP + H+ + 1,2-dihexadecanoyl-sn-glycerol 3-phosphate => CDP-1,2-dihexadecanoylglycerol + Diphosphate  (cytosol)
   Genes: SA21193_RS04695

46. Phosphatidylglycerol synthase (n-C16:0) (PGSA160), EC 2.7.8.5
   CDP-1,2-dihexadecanoylglycerol + Glycerol 3-phosphate => CMP + H+ + Phosphatidylglycerophosphate (dihexadecanoyl, n-C16:0)  (cytosol)
   Genes: SA21193_RS04585

47. 1-hexadecanoyl-sn-glycerol 3-phosphate O-acyltransferase (n-C16:0) (AGPAT160), EC 2.3.1.51
   1-hexadecanoyl-sn-glycerol 3-phosphate + Palmitoyl-ACP (n-C16:0ACP) => acyl carrier protein + 1,2-dihexadecanoyl-sn-glycerol 3-phosphate  (cytosol)
   Genes: SA21193_RS05930

48. Lysophospholipase L1 (2-acylglycerophosphotidate, n-C16:0) (LPLIPAL1A160), EC 3.1.1.5
   1-hexadecanoyl-sn-glycerol 3-phosphate + H2O => Glycerol 3-phosphate + H+ + Hexadecanoate (n-C16:0)  (cytosol)
   Genes: SA21193_RS04495 or SA21193_RS06130

49. glycerol-3-phosphate acyltransferase (C16:1) (G3PAT161), EC 2.3.1.15
   Glycerol 3-phosphate + cis-hexadec-9-enoyl-[acyl-carrier protein] (n-C16:1) => 1-hexadec-9-enoyl-sn-glycerol 3-phosphate + acyl carrier protein  (cytosol)
   Genes: SA21193_RS04200 and SA21193_RS16440

50. 1-hexadec-7-enoyl-sn-glycerol 3-phosphate O-acyltransferase (n-C16:1) (AGPAT161), EC 2.3.1.51
   1-hexadec-9-enoyl-sn-glycerol 3-phosphate + cis-hexadec-9-enoyl-[acyl-carrier protein] (n-C16:1) => acyl carrier protein + 1,2-dihexadec-9-enoyl-sn-glycerol 3-phosphate  (cytosol)
   Genes: SA21193_RS05930

51. CDP-diacylglycerol synthetase (n-C16:1) (DASYN161), EC 2.7.7.41
   CTP + H+ + 1,2-dihexadec-9-enoyl-sn-glycerol 3-phosphate => CDP-1,2-dihexadec-9-enoylglycerol + Diphosphate  (cytosol)
   Genes: SA21193_RS04695

52. Phosphatidylglycerol synthase (n-C16:1) (PGSA161), EC 2.7.8.5
   CDP-1,2-dihexadec-9-enoylglycerol + Glycerol 3-phosphate => CMP + H+ + Phosphatidylglycerophosphate (dihexadec-9-enoyl, n-C16:1)  (cytosol)
   Genes: SA21193_RS04585

53. Lysophospholipase L1 (2-acylglycerophosphotidate, n-C16:1) (LPLIPAL1A161), EC 3.1.1.5
   1-hexadec-9-enoyl-sn-glycerol 3-phosphate + H2O => Glycerol 3-phosphate + H+ + Hexadecenoate (n-C16:1)  (cytosol)
   Genes: SA21193_RS06130 or SA21193_RS04495

54. glycerol-3-phosphate acyltransferase (C18:0) (G3PAT180), EC 2.3.1.15
   Glycerol 3-phosphate + Octadecanoyl-ACP (n-C18:0ACP) => 1-octadecanoyl-sn-glycerol 3-phosphate + acyl carrier protein  (cytosol)
   Genes: SA21193_RS16440 and SA21193_RS04200

55. 1-octadecanoyl-sn-glycerol 3-phosphate O-acyltransferase (n-C18:0) (AGPAT180), EC 2.3.1.51
   1-octadecanoyl-sn-glycerol 3-phosphate + Octadecanoyl-ACP (n-C18:0ACP) => acyl carrier protein + 1,2-dioctadecanoyl-sn-glycerol 3-phosphate  (cytosol)
   Genes: SA21193_RS05930

56. Phosphatidate phosphatase (n-C18:0) (PAPA180), EC 3.1.3.4
   H2O + 1,2-dioctadecanoyl-sn-glycerol 3-phosphate => 1,2-Diacyl-sn-glycerol (dioctadecanoyl, n-C18:0) + phosphate  (cytosol)

57. diacylglycerol kinase (n-C18:0) (DAGK180), EC 2.7.1.107
   1,2-Diacyl-sn-glycerol (dioctadecanoyl, n-C18:0) + ATP => ADP + H+ + 1,2-dioctadecanoyl-sn-glycerol 3-phosphate  (cytosol)
   Genes: SA21193_RS05155

58. Lysophospholipase L1 (2-acylglycerophosphotidate, n-C18:0) (LPLIPAL1A180), EC 3.1.1.5
   1-octadecanoyl-sn-glycerol 3-phosphate + H2O => Glycerol 3-phosphate + H+ + octadecanoate (n-C18:0)  (cytosol)
   Genes: SA21193_RS06130 or SA21193_RS04495

59. glycerol-3-phosphate acyltransferase (C18:1) (G3PAT181), EC 2.3.1.15
   Glycerol 3-phosphate + cis-octadec-11-enoyl-[acyl-carrier protein] (n-C18:1) => 1-octadec-11-enoyl-sn-glycerol 3-phosphate + acyl carrier protein  (cytosol)
   Genes: SA21193_RS04200 and SA21193_RS16440

60. 1-octadec-7-enoyl-sn-glycerol 3-phosphate O-acyltransferase (n-C18:1) (AGPAT181), EC 2.3.1.51
   1-octadec-11-enoyl-sn-glycerol 3-phosphate + cis-octadec-11-enoyl-[acyl-carrier protein] (n-C18:1) => acyl carrier protein + 1,2-dioctadec-11-enoyl-sn-glycerol 3-phosphate  (cytosol)
   Genes: SA21193_RS05930

61. CDP-diacylglycerol synthetase (n-C18:1) (DASYN181), EC 2.7.7.41
   CTP + H+ + 1,2-dioctadec-11-enoyl-sn-glycerol 3-phosphate => CDP-1,2-dioctadec-11-enoylglycerol + Diphosphate  (cytosol)
   Genes: SA21193_RS04695

62. Phosphatidylglycerol synthase (n-C18:1) (PGSA181), EC 2.7.8.5
   CDP-1,2-dioctadec-11-enoylglycerol + Glycerol 3-phosphate => CMP + H+ + Phosphatidylglycerophosphate (dioctadec-11-enoyl, n-C18:1)  (cytosol)
   Genes: SA21193_RS04585

63. Lysophospholipase L1 (2-acylglycerophosphotidate, n-C18:1) (LPLIPAL1A181), EC 3.1.1.5
   1-octadec-11-enoyl-sn-glycerol 3-phosphate + H2O => Glycerol 3-phosphate + H+ + octadecenoate (n-C18:1)  (cytosol)
   Genes: SA21193_RS06130 or SA21193_RS04495

64. anteisopentadecanoyl-glycerol-3-phosphate O-acyltransferase (G3PATAI15), EC 2.3.1.15
   fa4coa,Anteiso-C15:0 CoA Anteisopentadecanoyl-CoA + Glycerol 3-phosphate + H+ => 1-anteisopentadecanoyl-sn-glycerol 3-phosphate (12-methyl-tetradecanoyl, anteiso-C15) + CoA  (cytosol)
   Genes: SA21193_RS16440 and SA21193_RS04200

65. anteisopentadecanoyl-1-acylglycerol-3-phosphate O-acyltransferase (ACOAAGPATAI15), EC 2.3.1.51
   1-anteisopentadecanoyl-sn-glycerol 3-phosphate (12-methyl-tetradecanoyl, anteiso-C15) + fa4coa,Anteiso-C15:0 CoA Anteisopentadecanoyl-CoA => CoA + H+ + 1,2-dianteisopentadecanoyl-sn-glycerol 3-phosphate (12-methyl-tetradecanoyl, anteiso-C15)  (cytosol)
   Genes: SA21193_RS05930

66. anteisopentadecanoyl-phosphatidate cytidylyltransferase (DASYNAI15), EC 2.7.7.41
   CTP + H+ + 1,2-dianteisopentadecanoyl-sn-glycerol 3-phosphate (12-methyl-tetradecanoyl, anteiso-C15) => CDP-1,2-dianteisopentadecanoylglycerol (12-methyl-tetradecanoyl, anteiso-C15) + Diphosphate  (cytosol)
   Genes: SA21193_RS04695

67. anteisopentadecanoyl-CDPdiacylglycerolsn-glycerol-3-phosphate 3-phosphatidyltransferase (PGSAAI15), EC 2.7.8.5
   CDP-1,2-dianteisopentadecanoylglycerol (12-methyl-tetradecanoyl, anteiso-C15) + Glycerol 3-phosphate => CMP + H+ + Phosphatidylglycerophosphate (12-methyl-tetradecanoyl, anteiso-C15)  (cytosol)
   Genes: SA21193_RS04585

68. anteisoheptadecanoyl-glycerol-3-phosphate O-acyltransferase (G3PATAI17), EC 2.3.1.15
   fa12coa,Anteiso-C17:0 CoA Anteisoheptadecanoyl-CoA + Glycerol 3-phosphate => 1-anteisoheptadecanoyl-sn-glycerol 3-phosphate (14-methyl-hexadecanoyl, anteiso-C17) + CoA  (cytosol)
   Genes: SA21193_RS16440 and SA21193_RS04200

69. anteisoheptadecanoyl-1-acylglycerol-3-phosphate O-acyltransferase (ACOAAGPATAI17), EC 2.3.1.51
   1-anteisoheptadecanoyl-sn-glycerol 3-phosphate (14-methyl-hexadecanoyl, anteiso-C17) + fa12coa,Anteiso-C17:0 CoA Anteisoheptadecanoyl-CoA => CoA + 1,2-dianteisoheptadecanoyl-sn-glycerol 3-phosphate (14-methyl-hexadecanoyl, anteiso-C17)  (cytosol)
   Genes: SA21193_RS05930

70. anteisoheptadecanoyl-phosphatidate cytidylyltransferase (DASYNAI17), EC 2.7.7.41
   CTP + H+ + 1,2-dianteisoheptadecanoyl-sn-glycerol 3-phosphate (14-methyl-hexadecanoyl, anteiso-C17) => CDP-1,2-dianteisoheptadecanoylglycerol (14-methyl-hexadecanoyl, anteiso-C17) + Diphosphate  (cytosol)
   Genes: SA21193_RS04695

71. anteisoheptadecanoyl-CDPdiacylglycerolsn-glycerol-3-phosphate 3-phosphatidyltransferase (PGSAAI17), EC 2.7.8.5
   CDP-1,2-dianteisoheptadecanoylglycerol (14-methyl-hexadecanoyl, anteiso-C17) + Glycerol 3-phosphate => CMP + H+ + Phosphatidylglycerophosphate (14-methyl-hexadecanoyl, anteiso-C17)  (cytosol)
   Genes: SA21193_RS04585

72. anteisoheptadecanoyl-Phosphatidylglycerophosphate phosphohydrolase (PGPPAI17), EC 3.1.3.27
   H2O + Phosphatidylglycerophosphate (14-methyl-hexadecanoyl, anteiso-C17) => Phosphatidylglycerol (14-methyl-hexadecanoyl, anteiso-C17) + phosphate  (cytosol)

73. anteisoheptadecanoyl-CDPdiacylglycerol-serine O-phosphatidyltransferase (PSSAAI17), EC 2.7.8.8
   CDP-1,2-dianteisoheptadecanoylglycerol (14-methyl-hexadecanoyl, anteiso-C17) + L-serine => CMP + H+ + Phosphatidylserine (14-methyl-hexadecanoyl, anteiso-C17)  (cytosol)

74. anteisoheptadecanoyl-phosphatidylserine decarboxylase (PSDAI17), EC 4.1.1.65
   H+ + Phosphatidylserine (14-methyl-hexadecanoyl, anteiso-C17) => CO2 + Phosphatidylethanolamine (14-methyl-hexadecanoyl, anteiso-C17)  (cytosol)

75. anteisoheptadecanoyl-phosphatidic acid phosphatase (PAAI17P), EC 3.1.3.4
   H2O + 1,2-dianteisoheptadecanoyl-sn-glycerol 3-phosphate (14-methyl-hexadecanoyl, anteiso-C17) => 1,2-Dianteisoheptadecanoyl-sn-glycerol + phosphate  (cytosol)

76. anteisoheptadecanoyl-UDP-glucosyltransferase (monoglucosyl) (AIHDUDPMG)
   1,2-Dianteisoheptadecanoyl-sn-glycerol + UDPglucose <=> H+ + Monoglucosyl-1,2 dianteisoheptadecanoylglycerol + UDP  (cytosol)
   Genes: SA21193_RS16135

77. anteisoheptadecanoyl-UDP-glucosyltransferase (diglucosyl) (AIHDUPDG)
   Monoglucosyl-1,2 dianteisoheptadecanoylglycerol + UDPglucose <=> Diglucosyl-1,2 dianteisoheptadecanoylglycerol + H+ + UDP  (cytosol)
   Genes: SA21193_RS16135

78. anteisoheptadecanoyl-Diacylglycerol kinase (IAHDGK), EC 2.7.1.107
   1,2-Dianteisoheptadecanoyl-sn-glycerol + ATP => ADP + H+ + 1,2-dianteisoheptadecanoyl-sn-glycerol 3-phosphate (14-methyl-hexadecanoyl, anteiso-C17)  (cytosol)
   Genes: SA21193_RS05155

79. isotetradecanoyl-glycerol-3-phosphate O-acyltransferase (G3PATI14), EC 2.3.1.15
   Glycerol 3-phosphate + H+ + fa1coa,Iso-C14:0 CoA Isotetradecanoyl-CoA => 1-isotetradecanoyl-sn-glycerol 3-phosphate (12-methyl-tridecanoyl, iso-C14) + CoA  (cytosol)
   Genes: SA21193_RS04200 and SA21193_RS16440

80. isotetradecanoyl-1-acylglycerol-3-phosphate O-acyltransferase (ACOAAGPATI14), EC 2.3.1.51
   1-isotetradecanoyl-sn-glycerol 3-phosphate (12-methyl-tridecanoyl, iso-C14) + fa1coa,Iso-C14:0 CoA Isotetradecanoyl-CoA => CoA + H+ + 1,2-diisotetradecanoyl-sn-glycerol 3-phosphate (12-methyl-tridecanoyl, iso-C14)  (cytosol)
   Genes: SA21193_RS05930

81. isotetradecanoyl-phosphatidate cytidylyltransferase (DASYNI14), EC 2.7.7.41
   CTP + H+ + 1,2-diisotetradecanoyl-sn-glycerol 3-phosphate (12-methyl-tridecanoyl, iso-C14) => CDP-1,2-diisotetradecanoylglycerol (12-methyl-tridecanoyl, iso-C14) + Diphosphate  (cytosol)
   Genes: SA21193_RS04695